# Cardiolipin Biosynthesis CL(i-12:0/i-18:0/a-25:0/i-17:0)[rac] (SMP0575021)

Organism: Bos taurus
Category: Metabolite Pathway / Metabolic
Propagated by homology from SMP0462116

## Summary
Cardiolipin (CL) is an important component of the inner mitochondrial membrane where it constitutes about 20% of the total lipid composition. It is essential for the optimal function of numerous enzymes that are involved in mitochondrial energy metabolism (Wikipedia). Cardiolipin biosynthesis occurs mainly in the mitochondria, but there also exists an alternative synthesis route for CDP-diacylglycerol that takes place in the endoplasmic reticulum. This second route may supplement this pathway. All membrane-localized enzymes are coloured dark green in the image. First, dihydroxyacetone phosphate (or glycerone phosphate) from glycolysis is used by the cytosolic enzyme glycerol-3-phosphate dehydrogenase [NAD(+)] to synthesize sn-glycerol 3-phosphate. Second, the mitochondrial outer membrane enzyme glycerol-3-phosphate acyltransferase esterifies an acyl-group to the sn-1 position of sn-glycerol 3-phosphate to form 1-acyl-sn-glycerol 3-phosphate (lysophosphatidic acid or LPA). Third, the enzyme 1-acyl-sn-glycerol-3-phosphate acyltransferase converts LPA into phosphatidic acid (PA or 1,2-diacyl-sn-glycerol 3-phosphate) by esterifying an acyl-group to the sn-2 position of the glycerol backbone. PA is then transferred to the inner mitochondrial membrane to continue cardiolipin synthesis. Fourth, magnesium-dependent phosphatidate cytidylyltransferase catalyzes the conversion of PA into CDP-diacylglycerol. Fifth, CDP-diacylglycerol--glycerol-3-phosphate 3-phosphatidyltransferase synthesizes phosphatidylglycerophosphate (PGP). Sixth, phosphatidylglycerophosphatase and protein-tyrosine phosphatase dephosphorylates PGP to form phosphatidylglycerol (PG). Last, cardiolipin synthase catalyzes the synthesis of cardiolipin by transferring a phosphatidyl group from a second CDP-diacylglycerol to PG. It requires a divalent metal cation cofactor.

## References
PMID 16305752, PMID 16276094, PMID 19393038